De Novo Triacylglycerol Biosynthesis TG(14:0/22:4(7Z,10Z,13Z,16Z)/20:0) (SMP0016711, PW017586)

Organism: Homo sapiens
Category: Metabolic

Summary:
A triglyceride (TG, triacylglycerol, TAG, or triacylglyceride) is an ester derived from glycerol and three fatty acids. Triglycerides are the main constituents of body fat in humans and other animals, as well as vegetable fat. They are also present in the blood to enable the bidirectional transference of adipose fat and blood glucose from the liver, and are a major component of human skin oils. (Wikipedia) De novo biosynthesis of triglycerides is also known as the phosphatidic acid pathway, and it is mainly associated with the liver and adipose tissue. All membrane-localized enzymes are coloured dark green in the image. First, dihydroxyacetone phosphate (or glycerone phosphate) from glycolysis is used by the cytosolic enzyme glycerol-3-phosphate dehydrogenase [NAD(+)] to synthesize sn-glycerol 3-phosphate. Second, the mitochondrial outer membrane enzyme glycerol-3-phosphate acyltransferase esterifies an acyl-group to the sn-1 position of sn-glycerol 3-phosphate to form 1-acyl-sn-glycerol 3-phosphate (lysophosphatidic acid or LPA). The next three steps are localized to the endoplasmic reticulum membrane. The enzyme 1-acyl-sn-glycerol-3-phosphate acyltransferase converts LPA into phosphatidic acid (1,2-diacyl-sn-glycerol 3-phosphate) by esterifying an acyl-group to the sn-2 position of the glycerol backbone. Next, magnesium-dependent phosphatidate phosphatase catalyzes the conversion of phosphatidic acid into diacylglycerol. Last, the enzyme diacylglycerol O-acyltransferase synthesizes triacylglycerol from diacylglycerol and a fatty acyl-CoA.

Reactions and transport:
1. NADH + Dihydroxyacetone phosphate + Hydrogen Ion => NAD + Glycerol 3-phosphate; catalysed by Glycerol-3-phosphate dehydrogenase [NAD(+)], cytoplasmic (GPD1)
2. Tetradecanoyl-CoA + Glycerol 3-phosphate => Coenzyme A + LPA(14:0/0:0); catalysed by Glycerol-3-phosphate acyltransferase 1, mitochondrial (GPAM)
3. LPA(14:0/0:0) + Adrenoyl-CoA => Coenzyme A + PA(14:0/22:4(7Z,10Z,13Z,16Z)); catalysed by 1-acyl-sn-glycerol-3-phosphate acyltransferase alpha (AGPAT1)
4. Water + PA(14:0/22:4(7Z,10Z,13Z,16Z)) => DG(14:0/22:4(7Z,10Z,13Z,16Z)/0:0) + Phosphate; catalysed by Phosphatidate phosphatase LPIN1 (LPIN1)
5. Eicosanoyl-CoA + DG(14:0/22:4(7Z,10Z,13Z,16Z)/0:0) => TG(14:0/22:4(7Z,10Z,13Z,16Z)/20:0) + Coenzyme A; catalysed by Diacylglycerol O-acyltransferase 1 (DGAT1)

Linked pathways:
Glycolysis via Dihydroxyacetone phosphate

Proteins:
Glycerol-3-phosphate acyltransferase 1, mitochondrial (GPAM, Q9HCL2); Glycerol-3-phosphate dehydrogenase [NAD(+)], cytoplasmic (GPD1, P21695); 1-acyl-sn-glycerol-3-phosphate acyltransferase alpha (AGPAT1, Q99943); Diacylglycerol O-acyltransferase 1 (DGAT1, O75907); Phosphatidate phosphatase LPIN1 (LPIN1, Q14693)

Metabolites:
Adrenoyl-CoA; Coenzyme A; DG(14:0/22:4(7Z,10Z,13Z,16Z)/0:0); Dihydroxyacetone phosphate; Eicosanoyl-CoA; Glycerol 3-phosphate; Hydrogen Ion; LPA(14:0/0:0); NAD; NADH; PA(14:0/22:4(7Z,10Z,13Z,16Z)); Phosphate; TG(14:0/22:4(7Z,10Z,13Z,16Z)/20:0); Tetradecanoyl-CoA; Water

References:
PMID 18238778, PMID 21873652, PMID 16214399, PMID 8944226, PMID 24549054, PMID 7772607, PMID 14702039, PMID 17974005